Lactobacillus pantheris DSM 15945 = JCM 12539 = NBRC 106106 (Tjmoutinho/Lactobacillus): Naphthalene degradation
Organism: Lacticaseibacillus pantheris DSM 15945 = JCM 12539 = NBRC 106106
7 reactions and 6 genes.
The model file names no subsystems; reactions are grouped by the subsystem or pathway that their identifiers have in BiGG, VMH, KEGG or MetaCyc, so a group may be only a fragment of its pathway.

- H2O + NAD + 3-Methylsalicylaldehyde <-> NADH + 2 H+ + 3-Methylsalicylate in the cytosol. rxn04723 (EC 1.2.1.-), encoded by 1423783_._3_._peg_._1099.
- NAD + (2-Naphthyl)methanol <-> NADH + H+ + 2-Naphthaldehyde in the cytosol. (2-naphthyl)methanol:NAD+ oxidoreductase (EC 1.1.1.1), encoded by 1423783_._3_._peg_._1750 or 1423783_._3_._peg_._1751 or 1423783_._3_._peg_._2624 or 1423783_._3_._peg_._2625 or 1423783_._3_._peg_._994.
- H2O + NAD + 2-Naphthaldehyde <-> NADH + 2 H+ + 2-Naphthoic acid in the cytosol. rxn04737 (EC 1.2.1.-), encoded by 1423783_._3_._peg_._1099.
- H2O + NAD + Salicylaldehyde <-> NADH + 2 H+ + SALC in the cytosol. salicylaldehyde:NAD+ oxidoreductase (EC 1.2.1.-, 1.2.1.65), encoded by 1423783_._3_._peg_._1099.
- NAD + 1-Naphthalenemethanol <-> NADH + H+ + 1-Naphthaldehyde in the cytosol. 1-hydroxymethylnaphthalene:NAD+ oxidoreductase (EC 1.1.1.1), encoded by 1423783_._3_._peg_._1750 or 1423783_._3_._peg_._1751 or 1423783_._3_._peg_._2624 or 1423783_._3_._peg_._2625 or 1423783_._3_._peg_._994.
- H2O + NAD + 1-Naphthaldehyde <-> NADH + 2 H+ + 1-Naphthoic acid in the cytosol. rxn04727 (EC 1.2.1.-), encoded by 1423783_._3_._peg_._1099.
- H2O + NAD + 4-Hydroxymethylsalicylaldehyde <-> NADH + 2 H+ + 4-Hydroxymethylsalicylate in the cytosol. rxn04744 (EC 1.2.1.-), encoded by 1423783_._3_._peg_._1099.